Amino sugar and nucleotide sugar metabolism in Yersinia enterocolitica subsp. palearctica serotype O:3 (strain DSM 13030 / CIP 106945 / Y11)
Subsystem of Path2Models BMID000000142626, a genome-scale metabolic model of Yersinia enterocolitica subsp. palearctica serotype O:3 (strain DSM 13030 / CIP 106945 / Y11). It holds 40 reactions and 41 genes.
The model assigns no subsystems; reactions are grouped by the KEGG pathway of their KEGG reaction, so a group may be only a fragment of its pathway. Arrows are two-way because the pipeline did not curate directions.

reaction | equation | compartment | EC | gene rule | PMID
MNXR55998_i: UDP-glucose 4-epimerase | UDP-D-glucose(2-) <-> UDP-alpha-D-galactose | intracellular | 5.1.3.2 | galE [Y11_18311] or galE [Y11_19911] | -
MNXR56013_i: UDP-glucose:alpha-D-galactose-1-phosphate uridylyltransferase | alpha-D-galactose 1-phosphate(2-) + UDP-D-glucose(2-) <-> alpha-D-glucose 1-phosphate(2-) + UDP-alpha-D-galactose | intracellular | 2.7.7.12 | galT [Y11_18321] | -
MNXR34277_i: alpha-D-Glucose 1-phosphate 1,6-phosphomutase | alpha-D-glucose 6-phosphate(2-) <-> alpha-D-glucose 1-phosphate(2-) | intracellular | 5.4.2.10, 5.4.2.2, 5.4.2.5, 5.4.2.6, 5.4.2.8 | pgm [Y11_18871] | -
MNXR37123_i: UTP:alpha-D-glucose-1-phosphate uridylyltransferase | H(+) + diphosphate(3-) + UDP-D-glucose(2-) <-> H(+) + UTP (3-) + alpha-D-glucose 1-phosphate(2-) | intracellular | 2.7.7.9 | galU [Y11_16621] or galU [Y11_16631] | -
MNXR33815_i: ATP:alpha-D-glucose-1-phosphate adenylyltransferase | H(+) + ATP + alpha-D-glucose 1-phosphate(2-) <-> diphosphate(3-) + ADP-D-glucose | intracellular | 2.7.7.27 | glgC [Y11_14901] or glgC [Y11_31861] | -
MNXR5200_i: UTP:N-acetyl-alpha-D-glucosamine-1-phosphate uridylyltransferase | H(+) + diphosphate(3-) + UDP-N-acetyl-alpha-D-glucosamine(2-) <-> H(+) + UTP (3-) + N-acetyl-alpha-D-glucosamine 1-phosphate(2-) | intracellular | 2.7.7.23 | glmU [Y11_29771] | -
MNXR2417_i: Acetyl-CoA:D-glucosamine-1-phosphate N-acetyltransferase | H(+) + CoA + N-acetyl-alpha-D-glucosamine 1-phosphate(2-) <-> acetyl-CoA(4-) + alpha-D-glucosamine 1-phosphate(1-) | intracellular | 2.3.1.157 | glmU [Y11_29771] | -
MNXR375_i: acetyl-CoA:D-glucosamine-6-phosphate N-acetyltransferase | H(+) + CoA + N-acetyl-D-glucosamine 6-phosphate <-> acetyl-CoA(4-) + 2-ammonio-2-deoxy-D-glucopyranose 6-phosphate(1-) | intracellular | 2.3.1.4 | nagA [Y11_19001] | -
MNXR37162_i: L-glutamine:D-fructose-6-phosphate isomerase (deaminating) | L-glutamine zwitterion + beta-D-fructofuranose 6-phosphate(2-) <-> 2-ammonio-2-deoxy-D-glucopyranose 6-phosphate(1-) + L-glutamate | intracellular | 2.6.1.16 | glmS [Y11_29781] or cobB [Y11_05571] or nagB [Y11_18991] | -
MNXR37125_i: D-glucosamine-6-phosphate aminohydrolase (ketol isomerizing) | H2O + 2-ammonio-2-deoxy-D-glucopyranose 6-phosphate(1-) <-> NH4(+) + beta-D-fructofuranose 6-phosphate(2-) | intracellular | 3.5.99.6 | nagB [Y11_18991] or cobB [Y11_05571] or glmS [Y11_29781] | -
MNXR35757_i: alpha-D-Glucose 6-phosphate ketol-isomerase | beta-D-fructofuranose 6-phosphate(2-) <-> alpha-D-glucose 6-phosphate(2-) | intracellular | 5.3.1.9 | pgi [Y11_27761] | -
MNXR15133_i: Protein-N(pai)-phosphohistidine:sugar N(pai)-phosphotransferase | 2 H(+) + alpha-D-glucose 6-phosphate(2-) + Protein histidine <-> D-glucopyranose + Protein N(pi)-phospho-L-histidine | intracellular | 2.7.1.69 | crr [Y11_00721] or ptsG [Y11_05361] or Y11_RS04650 [Y11_10011] | -
MNXR15097_i: Protein-N(pai)-phosphohistidine:sugar N(pai)-phosphotransferase | 2 H(+) + D-mannopyranose 6-phosphate(2-) + Protein histidine <-> D-mannopyranose + Protein N(pi)-phospho-L-histidine | intracellular | 2.7.1.69 | Y11_RS02930 [Y11_06281] or Y11_RS02935 [Y11_06291] or manX [Y11_06301] | -
MNXR18215_i: Protein-N(pai)-phosphohistidine:sugar N(pai)-phosphotransferase | 2 H(+) + N-acetyl-beta-muramate 6-phosphate + Protein histidine <-> N-acetylmuramate + Protein N(pi)-phospho-L-histidine | intracellular | 2.7.1.69 | crr [Y11_00721] or murP [Y11_25621] | -
MNXR15961_i: Protein-N(pai)-phosphohistidine:sugar N(pai)-phosphotransferase | 2 H(+) + N-acetyl-D-glucosamine 6-phosphate + Protein histidine <-> N-acetyl-D-glucosamine + Protein N(pi)-phospho-L-histidine | intracellular | 2.7.1.69 | nagE [Y11_18981] | -
MNXR5635_i: chitobiose N-acetylglucosaminohydrolase | N,N'-diacetylchitobiose + H2O <-> 2 N-acetyl-D-glucosamine | intracellular | 3.2.1.52 | nagZ [Y11_05481] or Y11_RS08905 [Y11_18941] or Y11_RS12055 [Y11_25581] | -
MNXR2949_i: ATP:D-mannose 6-phosphotransferase | H(+) + D-mannopyranose 6-phosphate(2-) + ADP <-> D-mannopyranose + ATP | intracellular | 2.7.1.1, 2.7.1.7 | Y11_RS02930 [Y11_06281] or Y11_RS02935 [Y11_06291] or manX [Y11_06301] | -
MNXR14890_i: ATP:alpha-D-glucose 6-phosphotransferase | H(+) + alpha-D-glucose 6-phosphate(2-) + ADP <-> ATP + alpha-D-glucose | intracellular | 2.7.1.1, 2.7.1.2 | glk [Y11_00921] | -
MNXR14977_i: Polyphosphate:D-glucose 6-phosphotransferase | an oligophosphate + alpha-D-glucose <-> an oligophosphate + alpha-D-glucose 6-phosphate(2-) | intracellular | 2.7.1.63 | glk [Y11_00921] | -
MNXR35952_i: ATP:D-fructose 6-phosphotransferase | H(+) + ADP + beta-D-fructofuranose 6-phosphate(2-) <-> beta-D-fructofuranose + ATP | intracellular | 2.7.1.1, 2.7.1.4 | mak [Y11_21061] or Y11_RS14585 [Y11_30891] or Y11_RS18005 [Y11_37871] | -
MNXR35641_i: D-mannose-6-phosphate aldose-ketose-isomerase | beta-D-fructofuranose 6-phosphate(2-) <-> D-mannopyranose 6-phosphate(2-) | intracellular | 5.3.1.8 | manA [Y11_09971] or manA [Y11_30801] | -
MNXR542_i: N-Acetyl-D-glucosamine-6-phosphate amidohydrolase | H2O + N-acetyl-D-glucosamine 6-phosphate <-> acetate + 2-ammonio-2-deoxy-D-glucopyranose 6-phosphate(1-) | intracellular | 3.5.1.25 | nagA [Y11_19001] | -
MNXR4183_i: D-Glucosamine 1-phosphate 1,6-phosphomutase | alpha-D-glucosamine 1-phosphate(1-) <-> 2-ammonio-2-deoxy-D-glucopyranose 6-phosphate(1-) | intracellular | 5.4.2.10, 5.4.2.2 | glmM [Y11_36671] | -
MNXR32552_i: R07659 | UDP-4-amino-4-deoxy-beta-L-arabinose + 2-oxoglutarate <-> UDP-beta-L-threo-pentopyranos-4-ulose(2-) + L-glutamate | intracellular | 2.6.1.87 | arnB [Y11_07981] | -
MNXR5228_i: R07658 | NAD(+) + UDP-alpha-D-glucuronate(3-) <-> NADH(2-) + CO(2) + UDP-beta-L-threo-pentopyranos-4-ulose(2-) | intracellular | 1.1.1.305 | arnA [Y11_08001] | -
MNXR24865_i: UDP-glucose:NAD+ 6-oxidoreductase | H2O + UDP-D-glucose(2-) + 2 NAD(+) <-> 3 H(+) + 2 NADH(2-) + UDP-alpha-D-glucuronate(3-) | intracellular | 1.1.1.22 | Y11_RS05120 [Y11_11051] | -
MNXR55975_i: UDP-N-acetyl-D-mannosamine:NAD+ 1-oxidoreductase | H2O + 2 NAD(+) + UDP-N-acetyl-alpha-D-mannosamine <-> 3 H(+) + 2 NADH(2-) + UDP-N-acetyl-alpha-D-mannosaminouronate | intracellular | 1.1.1.336 | wecC [Y11_33701] | -
MNXR56251_i: UDP-N-acetylmuramate:NADP+ oxidoreductase | H(+) + NADH(2-) + UDP-N-acetyl-3-O-(1-carboxylatovinyl)-alpha-D-glucosamine <-> UDP-N-acetyl-alpha-D-muramate + NAD(+) | intracellular | 1.1.1.158 | murB [Y11_34821] | -
MNXR55988_i: UDP-N-acetylmuramate:NADP+ oxidoreductase | H(+) + UDP-N-acetyl-3-O-(1-carboxylatovinyl)-alpha-D-glucosamine + NADPH <-> NADP(+) + UDP-N-acetyl-alpha-D-muramate | intracellular | 1.1.1.158 | murB [Y11_34821] | -
MNXR55540_i: UTP:alpha-D-galactose-1-phosphate uridylyltransferase | H(+) + diphosphate(3-) + UDP-alpha-D-galactose <-> H(+) + UTP (3-) + alpha-D-galactose 1-phosphate(2-) | intracellular | 2.7.7.10 | galT [Y11_18321] | -
MNXR32659_i: ATP:D-galactose 1-phosphotransferase | H(+) + alpha-D-galactose 1-phosphate(2-) + ADP <-> ATP + D-galactopyranose | intracellular | 2.7.1.6 | galK [Y11_18331] | -
MNXR55977_i: UDP-N-acetyl-D-glucosamine 2-epimerase | H2O + UDP-N-acetyl-alpha-D-glucosamine(2-) <-> H(+) + UDP + N-acetyl-alpha-D-mannosamine | intracellular | 3.2.1.-, 3.2.1.183, 5.1.3.14 | wecB [Y11_33691] | -
MNXR55039_i: ATP:N-acyl-D-mannosamine 6-phosphotransferase | H(+) + N-acetyl-D-mannosamine-6-phosphate + ADP <-> ATP + N-acetyl-alpha-D-mannosamine | intracellular | 2.7.1.59, 2.7.1.60 | Y11_RS00265 [Y11_00561] | -
MNXR54958_i: D-Mannitol:NAD+ 2-oxidoreductase | pyruvate + N-acetyl-alpha-D-mannosamine <-> N-acetylneuraminate | intracellular | 4.1.3.3 | Y11_RS00255 [Y11_00531] | -
MNXR5267_i: R07660 | H(+) + UDP-4-deoxy-4-formamido-beta-L-arabinose + (6S)-5,6,7,8-tetrahydrofolate <-> UDP-4-amino-4-deoxy-beta-L-arabinose + 10-formyltetrahydrofolate(2-) | intracellular | 2.1.2.13 | arnA [Y11_08001] | -
MNXR57352_i: UDP-4-deoxy-4-formamido-L-arabinose:undecaprenyl-phosphate 4-deoxy-4-formamido-L-arabinosyltransferase | UDP-4-deoxy-4-formamido-beta-L-arabinose + ditrans,octacis-undecaprenyl phosphate <-> 4-deoxy-4-formamido-alpha-L-arabinopyranosyl di-trans,octa-cis-undecaprenyl phosphate + UDP | intracellular | 2.4.2.-, 2.7.8.30, 2.7.8.- | arnC [Y11_07991] | -
MNXR55976_i: UDP-N-acetyl-D-glucosamine 2-epimerase | UDP-N-acetyl-alpha-D-glucosamine(2-) <-> UDP-N-acetyl-alpha-D-mannosamine | intracellular | 5.1.3.14 | wecB [Y11_33691] | -
MNXR55980_i: Phosphoenolpyruvate:UDP-N-acetyl-D-glucosamine 1-carboxyvinyl-transferase | UDP-N-acetyl-alpha-D-glucosamine(2-) + phosphoenolpyruvate <-> UDP-N-acetyl-3-O-(1-carboxylatovinyl)-alpha-D-glucosamine + phosphate | intracellular | 2.5.1.7 | murA [Y11_26371] | -
MNXR55038_i: N-Acetyl-D-glucosamine 6-phosphate 2-epimerase | N-acetyl-D-glucosamine 6-phosphate <-> N-acetyl-D-mannosamine-6-phosphate | intracellular | 5.1.3.9 | Y11_RS00260 [Y11_00541] | -
MNXR393_i: N-acetylmuramate 6-phosphate hydro-lyase (N-acetyl-D-glucosamine 6-phosphate forming) | (R)-lactate + N-acetyl-D-glucosamine 6-phosphate <-> N-acetyl-beta-muramate 6-phosphate + H2O | intracellular | 4.2.1.126 | murQ [Y11_25611] or murQ [Y11_42431] | -

Genes: crr, ptsG, Y11_RS04650, pgi, pgm, glk, galU, Y11_RS05120, Y11_RS02930, Y11_RS02935, manX, mak, Y11_RS14585, Y11_RS18005, manA, galE, galT, galK, glmS, cobB, nagB, glgC, glmU, wecB, Y11_RS00265, nagA, glmM, arnB, arnA, arnC, wecC, murA, murB, Y11_RS00260, murP, murQ, nagZ, Y11_RS08905, Y11_RS12055, Y11_RS00255, nagE